One subsystem of lane821s003036_shovill (franciscozorrilla/soil_auxo), a genome-scale metabolic model of an organism or community that the file does not name: 5 reactions and 5 genes.
The model file names no subsystems; reactions are grouped by the subsystem or pathway that their identifiers have in BiGG, VMH, KEGG or MetaCyc, so a group may be only a fragment of its pathway.

- L-Alanine <-> D-Alanine in the cytosol. Alanine racemase (EC 5.1.1.1), no gene assigned. Rhea 20249, 20250; KEGG R00401; MetaNetX MNXR95693.
- 2-Oxoglutarate + L-Alanine <-> L-Glutamate + Pyruvate in the cytosol. L-alanine transaminase (EC 2.6.1.2), encoded by contig00003_462 or contig00005_201. Rhea 19453, 19454; KEGG R00258; MetaNetX MNXR95698.
- 2-Oxoglutarate + L-Aspartate <-> L-Glutamate + Oxaloacetate in the cytosol. Aspartate transaminase (EC 2.6.1.1), encoded by contig00003_445 or contig00004_160. Rhea 21824, 21825; KEGG R00355; MetaNetX MNXR96079.
- L-Aspartate -> Fumarate + Ammonium in the cytosol. L-aspartase (EC 4.3.1.1), encoded by contig00001_105. Rhea 16601, 16602; KEGG R00490; MetaNetX MNXR96099.
- L-Aspartate + ATP + Ammonium -> AMP + L-Asparagine + H+ + Diphosphate in the cytosol. Asparagine synthetase (EC 6.3.1.1, 6.3.5.4), no gene assigned. Rhea 11372, 11373; KEGG R00483; MetaNetX MNXR96060.

Genes: contig00003_462, contig00005_201, contig00001_105, contig00003_445, contig00004_160

Subsystem: Alanine and Aspartate Metabolism